Lysine degradation in Streptococcus mutans B04Sm5
Subsystem of 1225197.5 (emmamglass/Bacterial_Pathogens_GENRE_Database), a genome-scale metabolic model of Streptococcus mutans B04Sm5. It holds 3 reactions and 2 genes.
The model file names no subsystems; reactions are grouped by the subsystem or pathway that their identifiers have in BiGG, VMH, KEGG or MetaCyc, so a group may be only a fragment of its pathway.
The model names genes by KEGG entries, such as smut:SMUGS5_02315. These are probably homologs, not this organism's own genes.

- 2,5-Diaminohexanoate + H2O + NAD ⇌ 2-Amino-5-oxohexanoate + NADH + NH3 + H+ in the cytosol. 2,5-Diaminohexanoate:NAD+ oxidoreductase (deaminating) (EC 1.4.1.12), encoded by smut:SMUGS5_02315.
- H2O + NADP + 2,5-Diaminohexanoate ⇌ NADPH + NH3 + H+ + 2-Amino-5-oxohexanoate in the cytosol. 2,5-Diaminohexanoate:NADP+ oxidoreductase (deaminating) (EC 1.4.1.12), encoded by smut:SMUGS5_02315.
- 5-Oxopentanoate + H2O + NAD ⇌ Glutarate + NADH + 2 H+ in the cytosol. glutarate-semialdehyde:NAD+ oxidoreductase (EC 1.2.1.20), encoded by smu:SMU_2127.

Genes: smut:SMUGS5_02315, smu:SMU_2127